Valine, leucine and isoleucine degradation in Bacillus amyloliquefaciens subsp. plantarum YAU B9601-Y2
Subsystem of Path2Models BMID000000142655, a genome-scale metabolic model of Bacillus amyloliquefaciens subsp. plantarum YAU B9601-Y2. It holds 24 reactions and 26 genes.
The model assigns no subsystems; reactions are grouped by the KEGG pathway of their KEGG reaction, so a group may be only a fragment of its pathway. Arrows are two-way because the pipeline did not curate directions.

1. succinyl-CoA:acetoacetate CoA-transferase (MNXR3946_i), EC 2.8.3.5
   acetoacetate + succinyl-CoA(5-) <=> acetoacetyl-CoA(4-) + succinate(2-)  (intracellular)
   Genes: BANAU_1946 or BANAU_1947
   KEGG R00410

2. Acetyl-CoA:acetyl-CoA C-acetyltransferase (MNXR341_i), EC 2.3.1.16, 2.3.1.9
   CoA + acetoacetyl-CoA(4-) <=> 2 acetyl-CoA(4-)  (intracellular)
   Genes: BANAU_0957 or BANAU_2397
   KEGG R00238

3. (S)-3-hydroxy-3-methylglutaryl-CoA acetoacetate-lyase (acetyl-CoA-forming) (MNXR2984_i), EC 4.1.3.4
   acetoacetate + acetyl-CoA(4-) <=> (3S)-3-hydroxy-3-methylglutaryl-CoA(5-)  (intracellular)
   Genes: BANAU_1960
   KEGG R01360

4. R07599 (MNXR60443_i), EC 1.2.4.4
   2 H(+) + 3-methyl-2-oxobutanoate + Thiamine diphosphate <=> CO(2) + 2-Methyl-1-hydroxypropyl-TPP  (intracellular)
   Genes: BANAU_2384 or BANAU_2385
   KEGG R07599

5. R07600 (MNXR60444_i), EC 1.2.4.4
   H(+) + [Dihydrolipoyllysine-residue (2-methylpropanoyl)transferase] S-(2-methylpropanoyl)dihydrolipoyllysine + Thiamine diphosphate <=> 2-Methyl-1-hydroxypropyl-TPP + Enzyme N6-(lipoyl)lysine  (intracellular)
   Genes: BANAU_2384 or BANAU_2385
   KEGG R07600

6. enzyme N6-(dihydrolipoyl)lysine:NAD+ oxidoreductase (MNXR60456_i), EC 1.8.1.4
   H(+) + NADH(2-) + Enzyme N6-(lipoyl)lysine <=> dihydrolipoylprotein + NAD(+)  (intracellular)
   Genes: BANAU_0752 or BANAU_1382 or BANAU_2386 or BANAU_2035 or BANAU_2036 or BANAU_2383 or BANAU_2384 or BANAU_2385 or BANAU_0749 or BANAU_0750 or BANAU_0751 or BANAU_1379 or BANAU_1380 or BANAU_1381
   KEGG R07618

7. (S)-2-methylbutanoyl-CoA:enzyme N6-(dihydrolipoyl)lysine S-(2-methylbutanoyl)transferase (MNXR59455_i), EC 2.3.1.168
   dihydrolipoylprotein + 2-methylbutanoyl-CoA <=> CoA + [Dihydrolipoyllysine-residue (2-methylpropanoyl)transferase] S-(2-methylbutanoyl)dihydrolipoyllysine  (intracellular)
   Genes: BANAU_2383 or BANAU_0752 or BANAU_1382 or BANAU_2384 or BANAU_2385 or BANAU_2386
   KEGG R03174

8. R07604 (MNXR60448_i), EC 1.2.4.4
   H(+) + [Dihydrolipoyllysine-residue (2-methylpropanoyl)transferase] S-(2-methylbutanoyl)dihydrolipoyllysine + Thiamine diphosphate <=> 2-Methyl-1-hydroxybutyl-TPP + Enzyme N6-(lipoyl)lysine  (intracellular)
   Genes: BANAU_2384 or BANAU_2385 or BANAU_0752 or BANAU_1382 or BANAU_2383 or BANAU_2386
   KEGG R07604

9. R07603 (MNXR60447_i), EC 1.2.4.4
   2 H(+) + (S)-3-methyl-2-oxovalerate + Thiamine diphosphate <=> CO(2) + 2-Methyl-1-hydroxybutyl-TPP  (intracellular)
   Genes: BANAU_2384 or BANAU_2385 or BANAU_0752 or BANAU_1382 or BANAU_2383 or BANAU_2386
   KEGG R07603

10. (S)-Methylmalonate semialdehyde:NAD+ oxidoreductase (CoA-propanoylating) (MNXR3609_i), EC 1.2.1.27
   CoA + NAD(+) + (S)-methylmalonate semialdehyde <=> NADH(2-) + CO(2) + propionyl-CoA(4-)  (intracellular)
   Genes: BANAU_3862
   KEGG R00935

11. R07601 (MNXR60445_i), EC 1.2.4.4
   2 H(+) + 4-methyl-2-oxopentanoate + Thiamine diphosphate <=> CO(2) + 3-Methyl-1-hydroxybutyl-TPP  (intracellular)
   Genes: BANAU_2384 or BANAU_2385
   KEGG R07601

12. R07602 (MNXR60446_i), EC 1.2.4.4
   H(+) + [Dihydrolipoyllysine-residue (2-methylpropanoyl)transferase] S-(3-methylbutanoyl)dihydrolipoyllysine + Thiamine diphosphate <=> 3-Methyl-1-hydroxybutyl-TPP + Enzyme N6-(lipoyl)lysine  (intracellular)
   Genes: BANAU_2384 or BANAU_2385
   KEGG R07602

13. (3R)-beta-leucine:NAD+ oxidoreductase(deaminating) (MNXR15507_i), EC 1.4.1.9
   H2O + (3R)-beta-leucine zwitterion + NAD(+) <=> H(+) + NADH(2-) + NH4(+) + 3-oxo-4-methylpentanoate  (intracellular)
   Genes: BANAU_2388
   KEGG R03960

14. L-leucine:NAD+ oxidoreductase (deaminating) (MNXR5732_i), EC 1.4.1.9
   H(+) + NADH(2-) + NH4(+) + 4-methyl-2-oxopentanoate <=> L-leucine zwitterion + H2O + NAD(+)  (intracellular)
   Genes: BANAU_2388 or BANAU_0222 or BANAU_3757
   KEGG R01088

15. L-Leucine:2-oxoglutarate aminotransferase (MNXR31792_i), EC 2.6.1.42, 2.6.1.6, 2.6.1.67
   4-methyl-2-oxopentanoate + L-glutamate <=> L-leucine zwitterion + 2-oxoglutarate  (intracellular)
   Genes: BANAU_0222 or BANAU_3757 or BANAU_2388
   KEGG R01090

16. L-Valine:2-oxoglutarate aminotransferase (MNXR32586_i), EC 2.6.1.42, 2.6.1.6
   3-methyl-2-oxobutanoate + L-glutamate <=> L-valine zwitterion + 2-oxoglutarate  (intracellular)
   Genes: BANAU_0222 or BANAU_3757 or BANAU_2388
   KEGG R01214

17. L-Isoleucine:2-oxoglutarate aminotransferase (MNXR31743_i), EC 2.6.1.42, 2.6.1.67
   2-oxoglutarate + L-isoleucine zwitterion <=> (S)-3-methyl-2-oxovalerate + L-glutamate  (intracellular)
   Genes: BANAU_0222 or BANAU_3757 or BANAU_2388
   KEGG R02199

18. L-Isoleucine:oxygen oxidoreductase (deaminating) (MNXR5949_i), EC 1.4.3.2
   H2O + L-isoleucine zwitterion + dioxygen <=> NH4(+) + hydrogen peroxide + (S)-3-methyl-2-oxovalerate  (intracellular)
   Genes: BANAU_0222 or BANAU_3757
   KEGG R02197

19. L-Valine:NAD+ oxidoreductase(deaminating) (MNXR14818_i), EC 1.4.1.23, 1.4.1.9
   H(+) + NADH(2-) + NH4(+) + 3-methyl-2-oxobutanoate <=> L-valine zwitterion + H2O + NAD(+)  (intracellular)
   Genes: BANAU_2388 or BANAU_0222 or BANAU_3757
   KEGG R01434

20. L-3-amino-isobutanoate:2-oxoglutarate aminotransferase (MNXR30457_i), EC 2.6.1.22
   2-oxoglutarate + (S)-3-aminoisobutyric acid zwitterion <=> L-glutamate + (S)-methylmalonate semialdehyde  (intracellular)
   Genes: BANAU_0351
   KEGG R04188

21. Propanoyl-CoA:carbon-dioxide ligase (ADP-forming) (MNXR4384_i), EC 6.4.1.3
   H(+) + (S)-methylmalonyl-CoA(5-) + ADP + phosphate <=> ATP + bicarbonate + propionyl-CoA(4-)  (intracellular)
   Genes: BANAU_2374
   KEGG R01859

22. 2-methylpropanoyl-CoA:enzyme N6-(dihydrolipoyl)lysine S-(2-methylpropanoyl)transferase (MNXR15106_i), EC 2.3.1.168
   dihydrolipoylprotein + isobutyryl-CoA <=> CoA + [Dihydrolipoyllysine-residue (2-methylpropanoyl)transferase] S-(2-methylpropanoyl)dihydrolipoyllysine  (intracellular)
   Genes: BANAU_2383
   KEGG R02662

23. 3-methylbutanoyl-CoA:enzyme N6-(dihydrolipoyl)lysine S-(3-methylbutanoyl)transferase (MNXR15557_i), EC 2.3.1.168
   dihydrolipoylprotein + isovaleryl-CoA <=> CoA + [Dihydrolipoyllysine-residue (2-methylpropanoyl)transferase] S-(3-methylbutanoyl)dihydrolipoyllysine  (intracellular)
   Genes: BANAU_2383
   KEGG R04097

24. Methylmalonyl-CoA epimerase (MNXR3601_i), EC 5.1.99.1
   (R)-methylmalonyl-CoA(5-) <=> (S)-methylmalonyl-CoA(5-)  (intracellular)
   Genes: BANAU_2375
   KEGG R02765

Genes: BANAU_0752, BANAU_1382, BANAU_2386, BANAU_2035, BANAU_2036, BANAU_2383, BANAU_2384, BANAU_2385, BANAU_0749, BANAU_0750, BANAU_0751, BANAU_1379, BANAU_1380, BANAU_1381, BANAU_0957, BANAU_2397, BANAU_1960, BANAU_1946, BANAU_1947, BANAU_2388, BANAU_0222, BANAU_3757, BANAU_2375, BANAU_2374, BANAU_3862, BANAU_0351